Metabolic pathways - Neomoorella thermoacetica DSM 521 (part 2 of 5)
KEGG pathway mtho01100
Organism: Neomoorella thermoacetica DSM 521 (Prokaryotes > Bacteria > Clostridia > Neomoorella)
The steps and any description are KEGG's general ones. This genome's genes are matched to them by orthology.

## Ornithine biosynthesis, glutamate => ornithine (module M00028, complete in this genome)
Step 5: N-Acetylornithine <=> L-Ornithine. N-Acetylornithine + L-Glutamate <=> L-Ornithine + N-Acetyl-L-glutamate (R02282, EC 2.3.1.35). Catalysed by glutamate N-acetyltransferase / amino-acid N-acetyltransferase: argJ.

## Guanine ribonucleotide biosynthesis, IMP => GDP,GTP (module M00050, complete in this genome)
Step 1: IMP <=> Xanthosine 5'-phosphate. IMP + NAD+ + H2O <=> Xanthosine 5'-phosphate + NADH + H+ (R01130, EC 1.1.1.205). Catalysed by IMP dehydrogenase: guaB1 (MOTHE_c10680).
Step 2: Xanthosine 5'-phosphate <=> GMP. ATP + Xanthosine 5'-phosphate + Ammonia <=> AMP + Diphosphate + GMP (R01230, EC 6.3.5.2). Catalysed by GMP synthase (glutamine-hydrolysing): guaA1 (MOTHE_c21590). Alternatively: ATP + Xanthosine 5'-phosphate + L-Glutamine + H2O <=> AMP + Diphosphate + GMP + L-Glutamate (R01231, EC 6.3.5.2). Catalysed by GMP synthase (glutamine-hydrolysing): guaA1.
Step 3: GMP <=> GDP. ATP + GMP <=> ADP + GDP (R00332, EC 2.7.4.8). Catalysed by guanylate kinase: gmk (MOTHE_c21530).
Step 4: GDP <=> GTP. ATP + GDP <=> ADP + GTP (R00330, EC 2.7.4.6). Catalysed by nucleoside-diphosphate kinase: ndk (MOTHE_c01120).

## Pyrimidine ribonucleotide biosynthesis, UMP => UDP/UTP,CDP/CTP (module M00052, complete in this genome)
Step 1: UMP <=> UDP. ATP + UMP <=> ADP + UDP (R00158, EC 2.7.4.22). Catalysed by uridylate kinase: pyrH (MOTHE_c09930).
Step 2: UDP <=> UTP. ATP + UDP <=> ADP + UTP (R00156, EC 2.7.4.6). Catalysed by nucleoside-diphosphate kinase: ndk.
Step 3: UTP <=> CTP. ATP + UTP + Ammonia <=> ADP + Orthophosphate + CTP (R00571, EC 6.3.4.2). Catalysed by CTP synthase: pyrG (MOTHE_c24890). Alternatively: ATP + UTP + L-Glutamine + H2O <=> ADP + Orthophosphate + CTP + L-Glutamate (R00573, EC 6.3.4.2). Catalysed by CTP synthase: pyrG.
Step 4: CTP <=> CDP. ATP + CDP <=> ADP + CTP (R00570, EC 2.7.4.6). Catalysed by nucleoside-diphosphate kinase: ndk.

## Citrate cycle, first carbon oxidation, oxaloacetate => 2-oxoglutarate (module M00010, complete in this genome)
Step 1: Oxaloacetate + Acetyl-CoA <=> Citrate. Citrate + CoA <=> Acetyl-CoA + H2O + Oxaloacetate (R00351, EC 2.3.3.5). Catalysed by 2-methylcitrate synthase: citA (MOTHE_c10830).
Step 2: Citrate <=> Isocitrate. Citrate <=> cis-Aconitate + H2O (R01325, EC 4.2.1.3). Catalysed by aconitate hydratase A / 2-methylisocitrate dehydratase: dmdA1 (MOTHE_c19170). Then: Isocitrate <=> cis-Aconitate + H2O (R01900, EC 4.2.1.3). Catalysed by aconitate hydratase A / 2-methylisocitrate dehydratase: dmdA1. Alternatively: Citrate <=> Isocitrate (R01324, EC 4.2.1.3). Catalysed by aconitate hydratase A / 2-methylisocitrate dehydratase: dmdA1.
Step 3: Isocitrate <=> 2-Oxoglutarate. Isocitrate + NAD+ <=> 2-Oxoglutarate + CO2 + NADH + H+ (R00709, EC 1.1.1.41). Catalysed by isocitrate dehydrogenase (NAD+): icd (MOTHE_c09500).

## Pentose phosphate pathway, non-oxidative phase, fructose-6P => ribose-5P (module M00007, complete in this genome)
Step 1: D-Fructose 6-phosphate + D-Glyceraldehyde 3-phosphate <=> D-Erythrose 4-phosphate + D-Xylulose 5-phosphate (R01067, EC 2.2.1.1). Catalysed by transketolase: tkt (MOTHE_c02500), dxs1 (MOTHE_c02510).
Step 2: D-Erythrose 4-phosphate + D-Fructose 6-phosphate <=> Sedoheptulose 7-phosphate + D-Glyceraldehyde 3-phosphate. Sedoheptulose 7-phosphate + D-Glyceraldehyde 3-phosphate <=> D-Erythrose 4-phosphate + D-Fructose 6-phosphate (R08575, EC 2.2.1.2). Catalysed by transaldolase: tal (MOTHE_c24820).
Step 3: Sedoheptulose 7-phosphate + D-Glyceraldehyde 3-phosphate <=> D-Ribose 5-phosphate + D-Xylulose 5-phosphate (R01641, EC 2.2.1.1). Catalysed by transketolase: tkt, dxs1.
Step 4: D-Xylulose 5-phosphate <=> D-Ribulose 5-phosphate. D-Ribulose 5-phosphate <=> D-Xylulose 5-phosphate (R01529, EC 5.1.3.1). Catalysed by ribulose-phosphate 3-epimerase: rpe (MOTHE_c08670).
Step 5: D-Ribulose 5-phosphate <=> D-Ribose 5-phosphate. D-Ribose 5-phosphate <=> D-Ribulose 5-phosphate (R01056, EC 5.3.1.6). Catalysed by ribose 5-phosphate isomerase B: ywlF (MOTHE_c24710).

## Adenine ribonucleotide biosynthesis, IMP => ADP,ATP (module M00049, complete in this genome)
Step 1: IMP <=> N6-(1,2-Dicarboxyethyl)-AMP. GTP + IMP + L-Aspartate <=> GDP + Orthophosphate + N6-(1,2-Dicarboxyethyl)-AMP (R01135, EC 6.3.4.4). Catalysed by adenylosuccinate synthase: purA (MOTHE_c23840).
Step 2: N6-(1,2-Dicarboxyethyl)-AMP <=> AMP. N6-(1,2-Dicarboxyethyl)-AMP <=> Fumarate + AMP (R01083, EC 4.3.2.2). Catalysed by adenylosuccinate lyase: purB (MOTHE_c21000).
Step 3: AMP <=> ADP. ATP + AMP <=> 2 ADP (R00127, EC 2.7.4.3). Catalysed by adenylate kinase: adk (MOTHE_c25200).
Step 4: ADP <=> ATP. ATP + NDP <=> ADP + Nucleoside triphosphate (R00331, EC 2.7.4.6). Catalysed by nucleoside-diphosphate kinase: ndk.

## Polyamine biosynthesis, arginine => agmatine => putrescine => spermidine (module M00133, complete in this genome)
Step 1: L-Arginine <=> Agmatine. L-Arginine <=> Agmatine + CO2 (R00566, EC 4.1.1.19). Catalysed by arginine decarboxylase: speA2 (MOTHE_c23340).
Step 2: Agmatine <=> Putrescine. Agmatine + H2O <=> Putrescine + Urea (R01157, EC 3.5.3.11). Catalysed by agmatinase: speB2 (MOTHE_c18400).
Step 3: New starting compound: S-Adenosyl-L-methionine <=> S-Adenosylmethioninamine. S-Adenosyl-L-methionine + H+ <=> S-Adenosylmethioninamine + CO2 (R00178, EC 4.1.1.50). Catalysed by S-adenosylmethionine decarboxylase: speH (MOTHE_c12630).
Step 4: S-Adenosylmethioninamine + Putrescine <=> Spermidine. S-Adenosylmethioninamine + Putrescine <=> 5'-Methylthioadenosine + Spermidine (R01920, EC 2.5.1.16). Catalysed by spermidine synthase: speE (MOTHE_c18410).

## Glycine cleavage system (module M00621, complete in this genome)
Step 1: Glycine + Lipoylprotein <=> [Protein]-S8-aminomethyldihydrolipoyllysine + CO2 (R03425, EC 1.4.4.2). Catalysed by glycine cleavage system P protein (glycine dehydrogenase) subunit 1: gcvPA (MOTHE_c19820); glycine cleavage system P protein (glycine dehydrogenase) subunit 2: gcvPB (MOTHE_c19810).
Step 2: [Protein]-S8-aminomethyldihydrolipoyllysine + Tetrahydrofolate <=> Dihydrolipoylprotein + 5,10-Methylenetetrahydrofolate + Ammonia (R04125, EC 2.1.2.10). Catalysed by glycine cleavage system T protein (aminomethyltransferase): gcvT (MOTHE_c19840).
Step 3: Dihydrolipoylprotein <=> Lipoylprotein. Dihydrolipoylprotein + NAD+ <=> Lipoylprotein + NADH + H+ (R03815, EC 1.8.1.4). Catalysed by dihydrolipoyl dehydrogenase: lpd (MOTHE_c17770).
Step 4: From the substrate of step 2: Glycine + Tetrahydrofolate <=> Ammonia + 5,10-Methylenetetrahydrofolate. Glycine + Tetrahydrofolate + NAD+ <=> 5,10-Methylenetetrahydrofolate + Ammonia + CO2 + NADH + H+ (R01221, EC 1.4.1.27). Catalysed by glycine cleavage system P protein (glycine dehydrogenase) subunit 1: gcvPA; glycine cleavage system P protein (glycine dehydrogenase) subunit 2: gcvPB; dihydrolipoyl dehydrogenase: lpd; glycine cleavage system T protein (aminomethyltransferase): gcvT; glycine cleavage system H protein: gcvH1 (MOTHE_c03740), gcvH2 (MOTHE_c19830), gcvH3 (MOTHE_c22800).

## Leucine biosynthesis, 2-oxoisovalerate => 2-oxoisocaproate (module M00432, complete in this genome)
Step 1: 3-Methyl-2-oxobutanoic acid + Acetyl-CoA <=> alpha-Isopropylmalate. alpha-Isopropylmalate + CoA <=> Acetyl-CoA + 3-Methyl-2-oxobutanoic acid + H2O (R01213, EC 2.3.3.13). Catalysed by 2-isopropylmalate synthase: leuA3 (MOTHE_c23170), leuA4 (MOTHE_c23220).
Step 2: alpha-Isopropylmalate => (2R,3S)-3-Isopropylmalate. alpha-Isopropylmalate <=> 2-Isopropylmaleate + H2O (R03968, EC 4.2.1.33). Catalysed by 3-isopropylmalate/(R)-2-methylmalate dehydratase large subunit: dmdA2 (MOTHE_c23200), dmdA3 (MOTHE_c23210); 3-isopropylmalate/(R)-2-methylmalate dehydratase small subunit: dmdB (MOTHE_c23190). Then: (2R,3S)-3-Isopropylmalate <=> 2-Isopropylmaleate + H2O (R04001, EC 4.2.1.33). Catalysed by 3-isopropylmalate/(R)-2-methylmalate dehydratase large subunit: dmdA2, dmdA3; 3-isopropylmalate/(R)-2-methylmalate dehydratase small subunit: dmdB.
Step 3: (2R,3S)-3-Isopropylmalate <=> 4-Methyl-2-oxopentanoate. (2R,3S)-3-Isopropylmalate + NAD+ <=> (2S)-2-Isopropyl-3-oxosuccinate + NADH + H+ (R04426, EC 1.1.1.85). Catalysed by 3-isopropylmalate dehydrogenase: leuB (MOTHE_c23180). Then: 4-Methyl-2-oxopentanoate + CO2 <=> (2S)-2-Isopropyl-3-oxosuccinate (R01652). Non-enzymatic.

## Pyruvate oxidation, pyruvate => acetyl-CoA (module M00307, complete in this genome)
Step 1: Pyruvate + Thiamin diphosphate => 2-(alpha-Hydroxyethyl)thiamine diphosphate. Pyruvate + Thiamin diphosphate <=> 2-(alpha-Hydroxyethyl)thiamine diphosphate + CO2 (R00014, EC 2.2.1.6). Catalysed by acetolactate synthase I/II/III large subunit: ilvB1, ilvB2; acetolactate synthase I/III small subunit: ilvH.
Step 2: 2-(alpha-Hydroxyethyl)thiamine diphosphate + Enzyme N6-(lipoyl)lysine => [Dihydrolipoyllysine-residue acetyltransferase] S-acetyldihydrolipoyllysine + Thiamin diphosphate. Reaction R03270. No gene is listed for this step.
Step 3: [Dihydrolipoyllysine-residue acetyltransferase] S-acetyldihydrolipoyllysine => Acetyl-CoA + Enzyme N6-(dihydrolipoyl)lysine. Reaction R02569. No gene is listed for this step.
* Alternative to steps 1-3: Pyruvate <=> Acetyl-CoA. Pyruvate + CoA + NAD+ <=> Acetyl-CoA + CO2 + NADH + H+ (R00209, EC 1.2.1.104). Catalysed by dihydrolipoyl dehydrogenase: lpd. Alternatively: 2 Reduced ferredoxin + Acetyl-CoA + CO2 + 2 H+ <=> 2 Oxidized ferredoxin + Pyruvate + CoA (R01196, EC 1.2.7.1, 1.2.7.11). Catalysed by pyruvate ferredoxin oxidoreductase alpha subunit: porA1 (MOTHE_c03070), porA2 (MOTHE_c19600); pyruvate ferredoxin oxidoreductase beta subunit: padI (MOTHE_c03080), porB1 (MOTHE_c15890), porB2 (MOTHE_c19590); pyruvate ferredoxin oxidoreductase delta subunit: porD1 (MOTHE_c03060), porD3 (MOTHE_c19610); pyruvate ferredoxin oxidoreductase gamma subunit: padE (MOTHE_c03050), porC2 (MOTHE_c19620); 2-oxoglutarate/2-oxoacid ferredoxin oxidoreductase subunit alpha: padG1 (MOTHE_c00370), korA (MOTHE_c20260); 2-oxoglutarate/2-oxoacid ferredoxin oxidoreductase subunit beta: korB1 (MOTHE_c00380), korB2 (MOTHE_c20270); pyruvate-ferredoxin/flavodoxin oxidoreductase: nifJ (MOTHE_c00680). Alternatively: Pyruvate + CoA + Oxidized flavodoxin <=> Acetyl-CoA + CO2 + Reduced flavodoxin (R10866, EC 1.2.8.1). Catalysed by pyruvate-ferredoxin/flavodoxin oxidoreductase: nifJ.
Step 4: Enzyme N6-(dihydrolipoyl)lysine <=> Enzyme N6-(lipoyl)lysine. Enzyme N6-(dihydrolipoyl)lysine + NAD+ <=> Enzyme N6-(lipoyl)lysine + NADH + H+ (R07618, EC 1.8.1.4). Catalysed by dihydrolipoyl dehydrogenase: lpd.

## Thiamine salvage pathway, HMP/HET => TMP (module M00899, complete in this genome)
Step 1: 5-(2-Hydroxyethyl)-4-methylthiazole <=> 4-Methyl-5-(2-phosphooxyethyl)thiazole. ATP + 5-(2-Hydroxyethyl)-4-methylthiazole <=> ADP + 4-Methyl-5-(2-phosphooxyethyl)thiazole (R04448, EC 2.7.1.50). Catalysed by hydroxyethylthiazole kinase: thiM (MOTHE_c20610).
Step 2: New starting compound: 4-Amino-5-hydroxymethyl-2-methylpyrimidine <=> 4-Amino-2-methyl-5-(phosphooxymethyl)pyrimidine. ATP + 4-Amino-5-hydroxymethyl-2-methylpyrimidine <=> ADP + 4-Amino-2-methyl-5-(phosphooxymethyl)pyrimidine (R03471, EC 2.7.1.49). Catalysed by hydroxymethylpyrimidine/phosphomethylpyrimidine kinase: thiD (MOTHE_c08140).
Step 3: 4-Amino-2-methyl-5-(phosphooxymethyl)pyrimidine <=> 4-Amino-5-hydroxymethyl-2-methylpyrimidine diphosphate. ATP + 4-Amino-2-methyl-5-(phosphooxymethyl)pyrimidine <=> ADP + 4-Amino-5-hydroxymethyl-2-methylpyrimidine diphosphate (R04509, EC 2.7.4.7). Catalysed by hydroxymethylpyrimidine/phosphomethylpyrimidine kinase: thiD.
Step 4: 4-Amino-5-hydroxymethyl-2-methylpyrimidine diphosphate + 4-Methyl-5-(2-phosphooxyethyl)thiazole <=> Thiamin monophosphate. 4-Amino-5-hydroxymethyl-2-methylpyrimidine diphosphate + 4-Methyl-5-(2-phosphooxyethyl)thiazole <=> Diphosphate + Thiamin monophosphate (R03223, EC 2.5.1.3). Catalysed by thiamine-phosphate pyrophosphorylase: tenI (MOTHE_c04940), thiE (MOTHE_c22200).

## C10-C20 isoprenoid biosynthesis, bacteria (module M00364, complete in this genome)
Step 1: Dimethylallyl diphosphate + Isopentenyl diphosphate <=> Geranyl diphosphate. Dimethylallyl diphosphate + Isopentenyl diphosphate <=> Diphosphate + Geranyl diphosphate (R01658, EC 2.5.1.1). Catalysed by geranylgeranyl diphosphate synthase, type II: MOTHE_c15040.
Step 2: Geranyl diphosphate + Isopentenyl diphosphate <=> trans,trans-Farnesyl diphosphate. Geranyl diphosphate + Isopentenyl diphosphate <=> Diphosphate + trans,trans-Farnesyl diphosphate (R02003, EC 2.5.1.10). Catalysed by geranylgeranyl diphosphate synthase, type II: MOTHE_c15040.
Step 3: trans,trans-Farnesyl diphosphate + Isopentenyl diphosphate <=> Geranylgeranyl diphosphate. trans,trans-Farnesyl diphosphate + Isopentenyl diphosphate <=> Diphosphate + Geranylgeranyl diphosphate (R02061, EC 2.5.1.29). Catalysed by geranylgeranyl diphosphate synthase, type II: MOTHE_c15040.

## Proline biosynthesis, glutamate => proline (module M00015, complete in this genome)
Step 1: L-Glutamate <=> L-Glutamyl 5-phosphate. ATP + L-Glutamate <=> ADP + L-Glutamyl 5-phosphate (R00239, EC 2.7.2.11). Catalysed by glutamate 5-kinase: proB (MOTHE_c05090).
Step 2: L-Glutamyl 5-phosphate <=> L-Glutamate 5-semialdehyde. L-Glutamate 5-semialdehyde + Orthophosphate + NADP+ <=> L-Glutamyl 5-phosphate + NADPH + H+ (R03313, EC 1.2.1.41). Catalysed by glutamate-5-semialdehyde dehydrogenase: proA (MOTHE_c05100).
Step 3: L-Glutamate 5-semialdehyde <=> (S)-1-Pyrroline-5-carboxylate. L-Glutamate 5-semialdehyde <=> (S)-1-Pyrroline-5-carboxylate + H2O (R03314). Non-enzymatic.
Step 4: (S)-1-Pyrroline-5-carboxylate <=> L-Proline. L-Proline + NADP+ <=> (S)-1-Pyrroline-5-carboxylate + NADPH + H+ (R01251, EC 1.5.1.2). Catalysed by pyrroline-5-carboxylate reductase: proC (MOTHE_c08060).

## Arginine biosynthesis, ornithine => arginine (module M00844, complete in this genome)
Step 1: Carbamoyl phosphate + L-Ornithine <=> L-Citrulline. Carbamoyl phosphate + L-Ornithine <=> Orthophosphate + L-Citrulline (R01398, EC 2.1.3.3). Catalysed by ornithine carbamoyltransferase: argF (MOTHE_c23560).
Step 2: L-Citrulline + L-Aspartate <=> N-(L-Arginino)succinate. ATP + L-Citrulline + L-Aspartate <=> AMP + Diphosphate + N-(L-Arginino)succinate (R01954, EC 6.3.4.5). Catalysed by argininosuccinate synthase: argG (MOTHE_c23550).
Step 3: N-(L-Arginino)succinate <=> L-Arginine + Fumarate. N-(L-Arginino)succinate <=> Fumarate + L-Arginine (R01086, EC 4.3.2.1). Catalysed by argininosuccinate lyase: argH1 (MOTHE_c23540).

## Heme biosynthesis, archaea, siroheme => heme (module M00847, complete in this genome)
Step 1: Siroheme <=> 12,18-Didecarboxysiroheme. Siroheme <=> 12,18-Didecarboxysiroheme + 2 CO2 (R12000, EC 4.1.1.111). Catalysed by siroheme decarboxylase: MOTHE_c22570, MOTHE_c22580.
Step 2: 12,18-Didecarboxysiroheme <=> Fe-coproporphyrin III (R12001). Catalysed by Fe-coproporphyrin III synthase: albA2 (MOTHE_c12280).
Step 3: Fe-coproporphyrin III <=> Heme. Fe-coproporphyrin III + 2 S-Adenosyl-L-methionine <=> Heme + 2 CO2 + 2 5'-Deoxyadenosine + 2 L-Methionine (R12002, EC 1.3.98.6). Catalysed by AdoMet-dependent heme synthase: albA1 (MOTHE_c12260).

## GDP-Man biosynthesis, Fru-6P => GDP-Man (module M01000, complete in this genome)
Step 1: D-Fructose 6-phosphate <=> D-Mannose 6-phosphate. D-Mannose 6-phosphate <=> D-Fructose 6-phosphate (R00772, EC 5.3.1.8). Catalysed by glucose/mannose-6-phosphate isomerase: MOTHE_c05600.
Step 2: D-Mannose 6-phosphate <=> D-Mannose 1-phosphate (R01818, EC 5.4.2.8). Catalysed by mannose-1-phosphate guanylyltransferase / phosphomannomutase: hddC (MOTHE_c19630).
Step 3: D-Mannose 1-phosphate <=> GDP-mannose. GTP + D-Mannose 1-phosphate <=> Diphosphate + GDP-mannose (R00885, EC 2.7.7.13). Catalysed by mannose-1-phosphate guanylyltransferase / phosphomannomutase: hddC.

## Cysteine biosynthesis, serine => cysteine (module M00021, complete in this genome)
Step 1: L-Serine <=> O-Acetyl-L-serine. L-Serine + Acetyl-CoA <=> O-Acetyl-L-serine + CoA (R00586, EC 2.3.1.30). Catalysed by serine O-acetyltransferase: cysE (MOTHE_c25700).
Step 2: O-Acetyl-L-serine + Hydrogen sulfide <=> L-Cysteine. O-Acetyl-L-serine + Hydrogen sulfide <=> L-Cysteine + Acetate (R00897, EC 2.5.1.47). Catalysed by cysteine synthase: cysK1 (MOTHE_c17130), cysK2 (MOTHE_c20120).

## Phosphate acetyltransferase-acetate kinase pathway, acetyl-CoA => acetate (module M00579, complete in this genome)
Step 1: Acetyl-CoA <=> Acetyl phosphate. Acetyl-CoA + Orthophosphate <=> CoA + Acetyl phosphate (R00230, EC 2.3.1.8). Catalysed by putative phosphotransacetylase: pduL1 (MOTHE_c08100), pduL2 (MOTHE_c11560).
Step 2: Acetyl phosphate <=> Acetate. ATP + Acetate <=> ADP + Acetyl phosphate (R00315, EC 2.7.2.1). Catalysed by acetate kinase: ackA (MOTHE_c08960).

## Cobalamin biosynthesis, anaerobic, uroporphyrinogen III => sirohydrochlorin => cobyrinate a,c-diamide (module M00924, partly present)
Step 1: Uroporphyrinogen III <=> Precorrin 2. 2 S-Adenosyl-L-methionine + Uroporphyrinogen III <=> 2 S-Adenosyl-L-homocysteine + Precorrin 2 (R03194, EC 2.1.1.107). Catalysed by uroporphyrinogen III methyltransferase / synthase: nasF (MOTHE_c12290).
Step 2: Precorrin 2 <=> Sirohydrochlorin. Precorrin 2 + NAD+ <=> Sirohydrochlorin + NADH + H+ (R03947, EC 1.3.1.76). Catalysed by precorrin-2 dehydrogenase: cysG (MOTHE_c12320).
Step 3: Sirohydrochlorin <=> Cobalt-sirohydrochlorin. Reaction R05807. No gene is listed for this step.
Step 4: Cobalt-sirohydrochlorin <=> Cobalt-factor III. Cobalt-sirohydrochlorin + S-Adenosyl-L-methionine <=> Cobalt-factor III + S-Adenosyl-L-homocysteine (R05808, EC 2.1.1.151). Catalysed by precorrin-2/cobalt-factor-2 C20-methyltransferase: cbiL (MOTHE_c10510).
Step 5: Cobalt-factor III <=> Cobalt-precorrin 4. S-Adenosyl-L-methionine + Cobalt-factor III + Reduced acceptor <=> S-Adenosyl-L-homocysteine + Cobalt-precorrin 4 + Acceptor (R11580, EC 2.1.1.272). Catalysed by precorrin-3B C17-methyltransferase / cobalt-factor III methyltransferase: cbiH (MOTHE_c10540).
Step 6: Cobalt-precorrin 4 <=> Cobalt-precorrin 5A. Cobalt-precorrin 4 + S-Adenosyl-L-methionine <=> Cobalt-precorrin 5A + S-Adenosyl-L-homocysteine (R05810, EC 2.1.1.271). Catalysed by precorrin-4/cobalt-precorrin-4 C11-methyltransferase: cbiF (MOTHE_c10520).
Step 7: Cobalt-precorrin 5A <=> Cobalt-precorrin 5B. Cobalt-precorrin 5A + H2O <=> Cobalt-precorrin 5B + Acetaldehyde (R07772, EC 3.7.1.12). Catalysed by cobalt-precorrin 5A hydrolase: MOTHE_c10530.
Step 8: Cobalt-precorrin 5B <=> Cobalt-precorrin 6. Cobalt-precorrin 5B + S-Adenosyl-L-methionine <=> Cobalt-precorrin 6 + S-Adenosyl-L-homocysteine (R07773, EC 2.1.1.195). Catalysed by cobalt-precorrin-5B (C1)-methyltransferase: MOTHE_c10480.
Step 9: Cobalt-precorrin 6 <=> Cobalt-dihydro-precorrin 6. Cobalt-precorrin 6 + NADH + H+ <=> Cobalt-dihydro-precorrin 6 + NAD+ (R05812, EC 1.3.1.106). Catalysed by precorrin-6A/cobalt-precorrin-6A reductase: cobK (MOTHE_c10550), MOTHE_c12010.
Step 10: Cobalt-dihydro-precorrin 6 <=> Cobalt-precorrin 7. Cobalt-dihydro-precorrin 6 + S-Adenosyl-L-methionine <=> Cobalt-precorrin 7 + S-Adenosyl-L-homocysteine + CO2 (R07774, EC 2.1.1.196). Catalysed by cobalt-precorrin-6B (C15)-methyltransferase: cbiT (MOTHE_c10500).
Step 11: Cobalt-precorrin 7 <=> Cobalt-precorrin 8. Cobalt-precorrin 7 + S-Adenosyl-L-methionine <=> Cobalt-precorrin 8 + S-Adenosyl-L-homocysteine (R07775, EC 2.1.1.289). Catalysed by cobalt-precorrin-7 (C5)-methyltransferase: cbiE (MOTHE_c10490).
Step 12: Cobalt-precorrin 8 <=> Cobyrinate (R05814, EC 5.4.99.60). Catalysed by precorrin-8X/cobalt-precorrin-8 methylmutase: cobH (MOTHE_c10570).
Step 13: Cobyrinate <=> Cob(II)yrinate a,c diamide. Cobyrinate + 2 L-Glutamine + 2 ATP + 2 H2O <=> Cob(II)yrinate a,c diamide + 2 L-Glutamate + 2 ADP + 2 Orthophosphate (R05815, EC 6.3.5.11). Catalysed by cobyrinic acid a,c-diamide synthase: cobB1 (MOTHE_c10600), cobB2 (MOTHE_c16340).

## Pentose phosphate pathway (Pentose phosphate cycle) (module M00004, partly present)
Step 1: beta-D-Glucose 6-phosphate <=> D-Glucono-1,5-lactone 6-phosphate. beta-D-Glucose 6-phosphate + NADP+ <=> D-Glucono-1,5-lactone 6-phosphate + NADPH + H+ (R02736, EC 1.1.1.363, 1.1.1.49). Catalysed by glucose-6-phosphate 1-dehydrogenase: zwf (MOTHE_c23730). Alternatively: beta-D-Glucose 6-phosphate + NAD+ <=> D-Glucono-1,5-lactone 6-phosphate + NADH + H+ (R10907, EC 1.1.1.363). Catalysed by glucose-6-phosphate 1-dehydrogenase: zwf.
Step 2: D-Glucono-1,5-lactone 6-phosphate <=> 6-Phospho-D-gluconate. Reaction R02035. No gene is listed for this step.
Step 3: 6-Phospho-D-gluconate <=> D-Ribulose 5-phosphate. 6-Phospho-D-gluconate + NADP+ <=> D-Ribulose 5-phosphate + CO2 + NADPH + H+ (R01528, EC 1.1.1.44). Catalysed by 6-phosphogluconate dehydrogenase: gntZ (MOTHE_c12640). Alternatively: 6-Phospho-D-gluconate + NAD+ <=> D-Ribulose 5-phosphate + CO2 + NADH + H+ (R10221, EC 1.1.1.343). Catalysed by 6-phosphogluconate dehydrogenase: gntZ.
Step 4: D-Ribulose 5-phosphate <=> D-Xylulose 5-phosphate. Reaction R01529 (rpe), as in step 4 of module M00007.
Step 5: From the product of step 3: D-Ribulose 5-phosphate <=> D-Ribose 5-phosphate. Reaction R01056 (ywlF), as in step 5 of module M00007.
Step 6: D-Ribose 5-phosphate + D-Xylulose 5-phosphate <=> Sedoheptulose 7-phosphate + D-Glyceraldehyde 3-phosphate. Reaction R01641 (tkt, dxs1), as in step 3 of module M00007.
Step 7: Sedoheptulose 7-phosphate + D-Glyceraldehyde 3-phosphate <=> D-Erythrose 4-phosphate + D-Fructose 6-phosphate. Reaction R08575 (tal), as in step 2 of module M00007.
Step 8: D-Erythrose 4-phosphate + D-Xylulose 5-phosphate <=> D-Fructose 6-phosphate + D-Glyceraldehyde 3-phosphate. Reaction R01067 (tkt, dxs1), as in step 1 of module M00007.
Step 9: D-Fructose 6-phosphate <=> alpha-D-Glucose 6-phosphate. Reaction R13199 (pgiA, MOTHE_c05600), as in step 2 of module M00001.
Step 10: alpha-D-Glucose 6-phosphate <=> beta-D-Glucose 6-phosphate (R02739, EC 5.3.1.9). Catalysed by glucose-6-phosphate isomerase, archaeal: pgiA; glucose/mannose-6-phosphate isomerase: MOTHE_c05600.

## De novo purine biosynthesis, PRPP + glutamine => IMP (module M00048, partly present)
Step 1: 5-Phospho-alpha-D-ribose 1-diphosphate + L-Glutamine <=> 5-Phosphoribosylamine. 5-Phosphoribosylamine + Diphosphate + L-Glutamate <=> L-Glutamine + 5-Phospho-alpha-D-ribose 1-diphosphate + H2O (R01072, EC 2.4.2.14). Catalysed by amidophosphoribosyltransferase: purF (MOTHE_c20950).
Step 2: 5-Phosphoribosylamine <=> 5'-Phosphoribosylglycinamide. ATP + 5-Phosphoribosylamine + Glycine <=> ADP + Orthophosphate + 5'-Phosphoribosylglycinamide (R04144, EC 6.3.4.13). Catalysed by phosphoribosylamine---glycine ligase: purD2 (MOTHE_c20910).
Step 3: 5'-Phosphoribosylglycinamide <=> 5'-Phosphoribosyl-N-formylglycinamide. 10-Formyltetrahydrofolate + 5'-Phosphoribosylglycinamide <=> Tetrahydrofolate + 5'-Phosphoribosyl-N-formylglycinamide (R04325, EC 2.1.2.2). Catalysed by phosphoribosylglycinamide formyltransferase 1: purN (MOTHE_c20930).
Step 4: 5'-Phosphoribosyl-N-formylglycinamide <=> 2-(Formamido)-N1-(5'-phosphoribosyl)acetamidine. ATP + 5'-Phosphoribosyl-N-formylglycinamide + L-Glutamine + H2O <=> ADP + Orthophosphate + 2-(Formamido)-N1-(5'-phosphoribosyl)acetamidine + L-Glutamate (R04463, EC 6.3.5.3). Catalysed by phosphoribosylformylglycinamidine synthase subunit PurS: MOTHE_c20980; phosphoribosylformylglycinamidine synthase subunit PurQ / glutaminase: purQ (MOTHE_c20970); phosphoribosylformylglycinamidine synthase subunit PurL: purL (MOTHE_c20960).
Step 5: 2-(Formamido)-N1-(5'-phosphoribosyl)acetamidine <=> Aminoimidazole ribotide. ATP + 2-(Formamido)-N1-(5'-phosphoribosyl)acetamidine <=> ADP + Orthophosphate + Aminoimidazole ribotide (R04208, EC 6.3.3.1). Catalysed by phosphoribosylformylglycinamidine cyclo-ligase: purM (MOTHE_c20940).
Step 6: Aminoimidazole ribotide <=> 5-Carboxyamino-1-(5-phospho-D-ribosyl)imidazole. Reaction R07404. No gene is listed for this step.
Step 7: 5-Carboxyamino-1-(5-phospho-D-ribosyl)imidazole <=> 1-(5-Phospho-D-ribosyl)-5-amino-4-imidazolecarboxylate (R07405, EC 5.4.99.18). Catalysed by 5-(carboxyamino)imidazole ribonucleotide mutase: purE (MOTHE_c21010).
Step 8: 1-(5-Phospho-D-ribosyl)-5-amino-4-imidazolecarboxylate <=> 1-(5'-Phosphoribosyl)-5-amino-4-(N-succinocarboxamide)-imidazole. ATP + 1-(5-Phospho-D-ribosyl)-5-amino-4-imidazolecarboxylate + L-Aspartate <=> ADP + Orthophosphate + 1-(5'-Phosphoribosyl)-5-amino-4-(N-succinocarboxamide)-imidazole (R04591, EC 6.3.2.6). Catalysed by phosphoribosylaminoimidazole-succinocarboxamide synthase: purC (MOTHE_c20990).
Step 9: 1-(5'-Phosphoribosyl)-5-amino-4-(N-succinocarboxamide)-imidazole <=> 1-(5'-Phosphoribosyl)-5-amino-4-imidazolecarboxamide. 1-(5'-Phosphoribosyl)-5-amino-4-(N-succinocarboxamide)-imidazole <=> Fumarate + 1-(5'-Phosphoribosyl)-5-amino-4-imidazolecarboxamide (R04559, EC 4.3.2.2). Catalysed by adenylosuccinate lyase: purB.
Step 10: 1-(5'-Phosphoribosyl)-5-amino-4-imidazolecarboxamide <=> 1-(5'-Phosphoribosyl)-5-formamido-4-imidazolecarboxamide. 10-Formyltetrahydrofolate + 1-(5'-Phosphoribosyl)-5-amino-4-imidazolecarboxamide <=> Tetrahydrofolate + 1-(5'-Phosphoribosyl)-5-formamido-4-imidazolecarboxamide (R04560, EC 2.1.2.3). Catalysed by phosphoribosylaminoimidazolecarboxamide formyltransferase / IMP cyclohydrolase: purH (MOTHE_c20920).
Step 11: 1-(5'-Phosphoribosyl)-5-formamido-4-imidazolecarboxamide <=> IMP. IMP + H2O <=> 1-(5'-Phosphoribosyl)-5-formamido-4-imidazolecarboxamide (R01127, EC 3.5.4.10). Catalysed by phosphoribosylaminoimidazolecarboxamide formyltransferase / IMP cyclohydrolase: purH.

## Tetrahydrofolate biosynthesis, GTP => THF (module M00126, partly present)
Step 1: GTP <=> Formamidopyrimidine nucleoside triphosphate. GTP + H2O <=> Formamidopyrimidine nucleoside triphosphate (R00428, EC 3.5.4.16). Catalysed by GTP cyclohydrolase IA: folE (MOTHE_c03420).
Step 2: Formamidopyrimidine nucleoside triphosphate <=> 2,5-Diaminopyrimidine nucleoside triphosphate. Formamidopyrimidine nucleoside triphosphate + H2O <=> 2,5-Diaminopyrimidine nucleoside triphosphate + Formate (R05046, EC 3.5.4.16). Catalysed by GTP cyclohydrolase IA: folE.
Step 3: 2,5-Diaminopyrimidine nucleoside triphosphate <=> 2,5-Diamino-6-(5'-triphosphoryl-3',4'-trihydroxy-2'-oxopentyl)-amino-4-oxopyrimidine (R05048, EC 3.5.4.16). Catalysed by GTP cyclohydrolase IA: folE.
Step 4: 2,5-Diamino-6-(5'-triphosphoryl-3',4'-trihydroxy-2'-oxopentyl)-amino-4-oxopyrimidine <=> 7,8-Dihydroneopterin 3'-triphosphate. 7,8-Dihydroneopterin 3'-triphosphate + H2O <=> 2,5-Diamino-6-(5'-triphosphoryl-3',4'-trihydroxy-2'-oxopentyl)-amino-4-oxopyrimidine (R04639, EC 3.5.4.16). Catalysed by GTP cyclohydrolase IA: folE.
Step 5: 7,8-Dihydroneopterin 3'-triphosphate <=> Dihydroneopterin phosphate. Reaction R04638. No gene is listed for this step.
Step 6: Dihydroneopterin phosphate <=> 7,8-Dihydroneopterin. Reaction R04621. No gene is listed for this step.
Step 7: 7,8-Dihydroneopterin <=> 6-(Hydroxymethyl)-7,8-dihydropterin. 7,8-Dihydroneopterin <=> Glycolaldehyde + 6-(Hydroxymethyl)-7,8-dihydropterin (R03504, EC 4.1.2.25). Catalysed by 7,8-dihydroneopterin aldolase/epimerase/oxygenase: folB (MOTHE_c03410).
Step 8: 6-(Hydroxymethyl)-7,8-dihydropterin <=> 6-Hydroxymethyl-7,8-dihydropterin diphosphate. ATP + 6-(Hydroxymethyl)-7,8-dihydropterin <=> AMP + 6-Hydroxymethyl-7,8-dihydropterin diphosphate (R03503, EC 2.7.6.3). Catalysed by 2-amino-4-hydroxy-6-hydroxymethyldihydropteridine diphosphokinase: sulD (MOTHE_c01450).
Step 9: From the product of step 7: 6-(Hydroxymethyl)-7,8-dihydropterin <=> Dihydropteroate. 6-(Hydroxymethyl)-7,8-dihydropterin + 4-Aminobenzoate <=> Dihydropteroate + H2O (R03066, EC 2.5.1.15). Catalysed by dihydropteroate synthase: folP (MOTHE_c01160).
Step 10: From the product of step 8: 6-Hydroxymethyl-7,8-dihydropterin diphosphate <=> Dihydropteroate. 6-Hydroxymethyl-7,8-dihydropterin diphosphate + 4-Aminobenzoate <=> Diphosphate + Dihydropteroate (R03067, EC 2.5.1.15). Catalysed by dihydropteroate synthase: folP.
Step 11: Dihydropteroate <=> Dihydrofolate. ATP + Dihydropteroate + L-Glutamate <=> ADP + Orthophosphate + Dihydrofolate (R02237, EC 6.3.2.12, 6.3.2.17). Catalysed by dihydrofolate synthase / folylpolyglutamate synthase: fgs (MOTHE_c04810).
Step 12: Dihydrofolate <=> Tetrahydrofolate. Reaction R00936 or R00939. No gene is listed for this step.

## Citrate cycle (TCA cycle, Krebs cycle) (module M00009, partly present)
Step 1: Acetyl-CoA + Oxaloacetate <=> Citrate. Reaction R00351 (citA), as in step 1 of module M00010.
Step 2: Citrate <=> Isocitrate. Reaction R01325 (dmdA1), as in step 2 of module M00010. Then: Reaction R01900 (dmdA1), as in step 2 of module M00010. Alternatively: Reaction R01324 (dmdA1), as in step 2 of module M00010.
Step 3: Isocitrate <=> 2-Oxoglutarate. Reaction R00709 (icd), as in step 3 of module M00010.
Step 4: 2-Oxoglutarate + Enzyme N6-(lipoyl)lysine => [Dihydrolipoyllysine-residue succinyltransferase] S-succinyldihydrolipoyllysine. Reaction R00621 then R03316 or R01700. No gene is listed for this step.
Step 5: [Dihydrolipoyllysine-residue succinyltransferase] S-succinyldihydrolipoyllysine => Succinyl-CoA + Enzyme N6-(dihydrolipoyl)lysine. Reaction R02570. No gene is listed for this step.
Step 6: Enzyme N6-(dihydrolipoyl)lysine <=> Enzyme N6-(lipoyl)lysine. Reaction R07618 (lpd), as in step 4 of module M00307.
* Alternative to steps 4-5: 2-Oxoglutarate <=> Succinyl-CoA. 2 Reduced ferredoxin + Succinyl-CoA + CO2 + 2 H+ <=> 2 Oxidized ferredoxin + 2-Oxoglutarate + CoA (R01197, EC 1.2.7.11, 1.2.7.3). Catalysed by 2-oxoglutarate/2-oxoacid ferredoxin oxidoreductase subunit alpha: padG1, korA; 2-oxoglutarate/2-oxoacid ferredoxin oxidoreductase subunit beta: korB1, korB2; 2-oxoglutarate ferredoxin oxidoreductase subunit delta: ndhI1 (MOTHE_c00400), rsxB5 (MOTHE_c20250); 2-oxoglutarate ferredoxin oxidoreductase subunit gamma: MOTHE_c20280.
Step 7: Succinyl-CoA <=> Succinate. ATP + Succinate + CoA <=> ADP + Orthophosphate + Succinyl-CoA (R00405, EC 6.2.1.5). Catalysed by succinyl-CoA synthetase alpha subunit: sucD2 (MOTHE_c03330); succinyl-CoA synthetase beta subunit: sucC2 (MOTHE_c03310).
Step 8: Succinate <=> Fumarate. Reaction R02164. No gene is listed for this step.
Step 9: Fumarate <=> (S)-Malate. (S)-Malate <=> Fumarate + H2O (R01082, EC 4.2.1.2). Catalysed by fumarate hydratase subunit alpha: ttdA (MOTHE_c23530); fumarate hydratase subunit beta: fumB (MOTHE_c23520).
Step 10: (S)-Malate <=> Oxaloacetate. Reaction R00342 or R00361. No gene is listed for this step.

## Cobalamin biosynthesis, cobyrinate a,c-diamide => cobalamin (module M00122, partly present)
Step 1: Cob(II)yrinate a,c diamide <=> Adenosyl cobyrinate a,c diamide. 2 ATP + 2 Cob(II)yrinate a,c diamide + [Reduced NADPH---hemoprotein reductase] <=> 2 Triphosphate + 2 Adenosyl cobyrinate a,c diamide + [Oxidized NADPH---hemoprotein reductase] (R12184, EC 2.5.1.17). Catalysed by cob(I)alamin adenosyltransferase: cobO (MOTHE_c13370).
Step 2: Adenosyl cobyrinate a,c diamide <=> Adenosyl cobyrinate hexaamide. Adenosyl cobyrinate a,c diamide + 4 L-Glutamine + 4 ATP + 4 H2O <=> Adenosyl cobyrinate hexaamide + 4 L-Glutamate + 4 Orthophosphate + 4 ADP (R05225, EC 6.3.5.10). Catalysed by adenosylcobyric acid synthase: cobQ2 (MOTHE_c10580).
Step 3: Adenosyl cobyrinate hexaamide <=> Adenosyl cobinamide. ATP + Adenosyl cobyrinate hexaamide + (R)-1-Aminopropan-2-ol <=> ADP + Orthophosphate + Adenosyl cobinamide (R07302, EC 6.3.1.10). Catalysed by adenosylcobinamide-phosphate synthase: cbiB (MOTHE_c10590).
Step 4: Adenosyl cobinamide <=> Adenosyl cobinamide phosphate. Adenosyl cobinamide + ATP <=> Adenosyl cobinamide phosphate + ADP (R05221, EC 2.7.1.156). Catalysed by adenosylcobinamide kinase / adenosylcobinamide-phosphate guanylyltransferase: cobU (MOTHE_c10470). Alternatively: Adenosyl cobinamide + GTP <=> Adenosyl cobinamide phosphate + GDP (R06558, EC 2.7.1.156). Catalysed by adenosylcobinamide kinase / adenosylcobinamide-phosphate guanylyltransferase: cobU.
* Alternative to steps 3-4: Adenosyl cobyrinate hexaamide <=> Adenosyl cobinamide phosphate. Adenosyl cobyrinate hexaamide + D-1-Aminopropan-2-ol O-phosphate + ATP <=> Adenosyl cobinamide phosphate + ADP + Orthophosphate (R06529, EC 6.3.1.10). Catalysed by adenosylcobinamide-phosphate synthase: cbiB.
Step 5: Adenosyl cobinamide phosphate <=> Adenosine-GDP-cobinamide. Adenosyl cobinamide phosphate + GTP <=> Adenosine-GDP-cobinamide + Diphosphate (R05222, EC 2.7.7.62). Catalysed by adenosylcobinamide kinase / adenosylcobinamide-phosphate guanylyltransferase: cobU.
Step 6: New starting compound: Dimethylbenzimidazole <=> N1-(5-Phospho-alpha-D-ribosyl)-5,6-dimethylbenzimidazole. Nicotinate D-ribonucleotide + Dimethylbenzimidazole <=> Nicotinate + N1-(5-Phospho-alpha-D-ribosyl)-5,6-dimethylbenzimidazole + H+ (R04148, EC 2.4.2.21). Catalysed by nicotinate-nucleotide--dimethylbenzimidazole phosphoribosyltransferase: cobT1 (MOTHE_c10610), cobT2 (MOTHE_c17300).
Step 7: N1-(5-Phospho-alpha-D-ribosyl)-5,6-dimethylbenzimidazole <=> alpha-Ribazole. Reaction R04594. No gene is listed for this step.
Step 8: Adenosine-GDP-cobinamide + alpha-Ribazole <=> Cobamide coenzyme. Cobamide coenzyme + GMP <=> Adenosine-GDP-cobinamide + alpha-Ribazole (R05223, EC 2.7.8.26). Catalysed by adenosylcobinamide-GDP ribazoletransferase: cobS (MOTHE_c10620).

## Riboflavin biosynthesis, plants and bacteria, GTP => riboflavin/FMN/FAD (module M00125, partly present)
Step 1: GTP <=> 2,5-Diamino-6-(5-phospho-D-ribosylamino)pyrimidin-4(3H)-one. GTP + 4 H2O <=> Formate + 2,5-Diamino-6-(5-phospho-D-ribosylamino)pyrimidin-4(3H)-one + 2 Orthophosphate (R00425, EC 3.5.4.25). Catalysed by 3,4-dihydroxy 2-butanone 4-phosphate synthase / GTP cyclohydrolase II: ribBA (MOTHE_c08700).
Step 2: 2,5-Diamino-6-(5-phospho-D-ribosylamino)pyrimidin-4(3H)-one <=> 5-Amino-6-(5'-phosphoribosylamino)uracil. 2,5-Diamino-6-(5-phospho-D-ribosylamino)pyrimidin-4(3H)-one + H2O <=> 5-Amino-6-(5'-phosphoribosylamino)uracil + Ammonia (R03459, EC 3.5.4.26). Catalysed by diaminohydroxyphosphoribosylaminopyrimidine deaminase / 5-amino-6-(5-phosphoribosylamino)uracil reductase: ribD (MOTHE_c08680).
Step 3: 5-Amino-6-(5'-phosphoribosylamino)uracil <=> 5-Amino-6-(5'-phospho-D-ribitylamino)uracil. 5-Amino-6-(5'-phospho-D-ribitylamino)uracil + NADP+ <=> 5-Amino-6-(5'-phosphoribosylamino)uracil + NADPH + H+ (R03458, EC 1.1.1.193). Catalysed by diaminohydroxyphosphoribosylaminopyrimidine deaminase / 5-amino-6-(5-phosphoribosylamino)uracil reductase: ribD.
Step 4: 5-Amino-6-(5'-phospho-D-ribitylamino)uracil <=> 5-Amino-6-(1-D-ribitylamino)uracil. Reaction R07280. No gene is listed for this step.
Step 5: New starting compound: D-Ribulose 5-phosphate <=> L-3,4-Dihydroxybutan-2-one 4-phosphate. D-Ribulose 5-phosphate <=> L-3,4-Dihydroxybutan-2-one 4-phosphate + Formate (R07281, EC 4.1.99.12). Catalysed by 3,4-dihydroxy 2-butanone 4-phosphate synthase / GTP cyclohydrolase II: ribBA.
Step 6: 5-Amino-6-(1-D-ribitylamino)uracil + L-3,4-Dihydroxybutan-2-one 4-phosphate <=> 6,7-Dimethyl-8-(D-ribityl)lumazine. 5-Amino-6-(1-D-ribitylamino)uracil + L-3,4-Dihydroxybutan-2-one 4-phosphate <=> 6,7-Dimethyl-8-(D-ribityl)lumazine + 2 H2O + Orthophosphate (R04457, EC 2.5.1.78). Catalysed by 6,7-dimethyl-8-ribityllumazine synthase: ribH (MOTHE_c08710).
